Transport in an organism or community that the file does not name
Subsystem of bin.7.orig (franciscozorrilla/metaGEM), a genome-scale metabolic model of an organism or community that the file does not name. It holds 98 reactions and 51 genes.
The model file names no subsystems; reactions are grouped by the subsystem or pathway that their identifiers have in BiGG, VMH, KEGG or MetaCyc, so a group may be only a fragment of its pathway.

1. 2  hydroxymethyl phenol transport inout via proton symport
   H+ [extracellular space] + 2 Hydroxymethyl phenol [extracellular space] ⇌ H+ [cytosol] + 2 Hydroxymethyl phenol [cytosol]

2. 2 Phosphoglycolate transport inout via proton symport
   H+ [extracellular space] + 2-Phosphoglycolate [extracellular space] ⇌ 2-Phosphoglycolate [cytosol] + H+ [cytosol]

3. 4-hydroxy-L-threonine transport
   4-Hydroxy-L-threonine [extracellular space] ⇌ 4-Hydroxy-L-threonine [periplasm]

4. 4 aminobenzoate extracellular to cytosol
   4-Aminobenzoate [extracellular space] ⇌ 4-Aminobenzoate [cytosol]

5. N-Acetyl-D-glucosamine transport via PEP:Pyr PTS
   Phosphoenolpyruvate [cytosol] + N-Acetyl-D-glucosamine [extracellular space] → N-Acetyl-D-glucosamine 6-phosphate [cytosol] + Pyruvate [cytosol]
   Genes: NODE_3002_length_1830_cov_2_708169 or (NODE_1682_length_2597_cov_2_065696 and NODE_3002_length_1830_cov_2_708169)

6. L-alanine transport via ABC system
   ATP [cytosol] + H2O [cytosol] + L-Alanine [extracellular space] → ADP [cytosol] + L-Alanine [cytosol] + H+ [cytosol] + Phosphate [cytosol]
   Genes: NODE_1491_length_2828_cov_2_854670

7. Arbutin transport via PEPPyr PTS
   Phosphoenolpyruvate [cytosol] + Arbutin [extracellular space] → Arbutin 6-phosphate [cytosol] + Pyruvate [cytosol]
   Genes: NODE_3002_length_1830_cov_2_708169 and NODE_4954_length_1399_cov_1_944196

8. L-aspartate transport via ABC system, EC 3.6.3.21
   ATP [cytosol] + H2O [cytosol] + L-Aspartate [extracellular space] → ADP [cytosol] + L-Aspartate [cytosol] + H+ [cytosol] + Phosphate [cytosol]
   Genes: NODE_619_length_5227_cov_3_528809

9. R R  butanediol transport
   R R 2 3 Butanediol [cytosol] ⇌ R R 2 3 Butanediol [extracellular space]

10. Calcium efflux  via ABC system, EC 3.6.3, 3.6.3.8
   ATP [cytosol] + Calcium [cytosol] + H2O [cytosol] → ADP [cytosol] + H+ [cytosol] + Phosphate [cytosol] + Calcium [extracellular space]
   Genes: NODE_8687_length_1037_cov_3_009165

11. Cadmium transport out via ABC system, EC 3.6.3.46
   ATP [cytosol] + Cadmium [cytosol] + H2O [cytosol] → ADP [cytosol] + H+ [cytosol] + Phosphate [cytosol] + Cadmium [extracellular space]
   Genes: NODE_1825_length_2472_cov_2_385188 or NODE_9132_length_1010_cov_2_225131

12. Oligo-cellulose (6) transport via ABC system
   ATP [cytosol] + H2O [cytosol] + Cellulose (n=6 repeating units) [extracellular space] → ADP [cytosol] + H+ [cytosol] + Phosphate [cytosol] + Cellulose (n=6 repeating units) [cytosol]

13. Cellobiose transport via PEP:Pyr PTS
   Phosphoenolpyruvate [cytosol] + Cellobiose [extracellular space] → Pyruvate [periplasm] + 6pgg c [cytosol]
   Genes: NODE_1732_length_2549_cov_2_482759

14. Choline transport via ABC system
   ATP [cytosol] + H2O [cytosol] + Choline [extracellular space] → ADP [cytosol] + Choline [cytosol] + H+ [cytosol] + Phosphate [cytosol]
   Genes: NODE_2956_length_1847_cov_3_198661 or NODE_989_length_3758_cov_3_375641

15. Chloride transport via proton antiport (2:1) (periplasm)
   H+ [cytosol] + 2 Chloride [extracellular space] ⇌ 2 Chloride [cytosol] + H+ [extracellular space]

16. CMP transport inout via proton symport
   CMP [extracellular space] + H+ [extracellular space] ⇌ CMP [cytosol] + H+ [cytosol]

17. COAt
   CoA [extracellular space] ⇌ CoA [cytosol]

18. Copper export via ATPase, EC 3.6.3.4
   ATP [cytosol] + Cu2+ [cytosol] + H2O [cytosol] → ADP [cytosol] + H+ [cytosol] + Phosphate [cytosol] + Cu2+ [extracellular space]
   Genes: NODE_1825_length_2472_cov_2_385188

19. Dodecanoate transport via proton symport
   Dodecanoate (n-C12:0) [periplasm] + H+ [periplasm] → Dodecanoate (n-C12:0) [cytosol] + H+ [cytosol]

20. Dipeptide transport via ABC system  cgly
   ATP [cytosol] + H2O [cytosol] + Cys-Gly [extracellular space] → ADP [cytosol] + Cys-Gly [cytosol] + H+ [cytosol] + Phosphate [cytosol]
   Genes: NODE_2254_length_2177_cov_3_009896 and NODE_2700_length_1946_cov_3_455843

21. DTMP transport inout via proton symport
   DTMP [extracellular space] + H+ [extracellular space] ⇌ DTMP [cytosol] + H+ [cytosol]

22. Iron (II) transport via ABC system
   ATP [cytosol] + H2O [cytosol] + Fe2+ [extracellular space] → ADP [cytosol] + Fe2+ [cytosol] + H+ [cytosol] + Phosphate [cytosol]
   Genes: NODE_2043_length_2312_cov_3_160390 or NODE_4934_length_1401_cov_3_033432 or NODE_5012_length_1390_cov_3_405243 or NODE_6321_length_1226_cov_2_465414 or (NODE_3503_length_1694_cov_2_889567 and NODE_7016_length_1160_cov_2_714932)

23. Iron (III) transport via ABC system, EC 3.6.3.30
   ATP [cytosol] + H2O [cytosol] + Fe3+ [extracellular space] → ADP [cytosol] + Fe3+ [cytosol] + H+ [cytosol] + Phosphate [cytosol]
   Genes: NODE_4981_length_1394_cov_3_928305 or NODE_5665_length_1302_cov_2_031275 or NODE_9167_length_1008_cov_2_741868 or (NODE_3503_length_1694_cov_2_889567 and NODE_7016_length_1160_cov_2_714932)

24. Folate transport via proton simport
   H+ [extracellular space] + Folate [extracellular space] ⇌ H+ [cytosol] + Folate [cytosol]

25. D-fructose transport via PEP:Pyr PTS
   Phosphoenolpyruvate [cytosol] + D-Fructose [extracellular space] → D-Fructose 1-phosphate [cytosol] + Pyruvate [cytosol]
   Genes: NODE_3002_length_1830_cov_2_708169 or NODE_7456_length_1125_cov_2_488785 or (NODE_3002_length_1830_cov_2_708169 and NODE_6800_length_1180_cov_3_803556) or (NODE_3002_length_1830_cov_2_708169 and NODE_7456_length_1125_cov_2_488785)

26. D-galacturonate transport via proton symport, reversible
   D-Galacturonate [extracellular space] + H+ [extracellular space] ⇌ D-Galacturonate [cytosol] + H+ [cytosol]

27. D-glucosamine transport via PEP:Pyr PTS
   Phosphoenolpyruvate [cytosol] + D-Glucosamine [extracellular space] → D-Glucosamine 6-phosphate [cytosol] + Pyruvate [cytosol]
   Genes: NODE_3002_length_1830_cov_2_708169 or (NODE_3002_length_1830_cov_2_708169 and NODE_6800_length_1180_cov_3_803556 and NODE_833_length_4278_cov_3_474544)

28. D-glucose transport via ABC system, EC 3.6.3.17
   ATP [cytosol] + H2O [cytosol] + D-Glucose [extracellular space] → ADP [cytosol] + D-Glucose [cytosol] + H+ [cytosol] + Phosphate [cytosol]
   Genes: NODE_465_length_6335_cov_3_644904

29. D-gluconate transport via proton symport, reversible
   D-Gluconate [extracellular space] + H+ [extracellular space] ⇌ D-Gluconate [cytosol] + H+ [cytosol]

30. D-glucose transport via PEP:Pyr PTS
   Phosphoenolpyruvate [cytosol] + D-Glucose [extracellular space] → D-Glucose 6-phosphate [cytosol] + Pyruvate [cytosol]
   Genes: NODE_1682_length_2597_cov_2_065696 or (NODE_1682_length_2597_cov_2_065696 and NODE_3002_length_1830_cov_2_708169) or (NODE_1682_length_2597_cov_2_065696 and NODE_4371_length_1498_cov_3_205128) or (NODE_3002_length_1830_cov_2_708169 and NODE_4371_length_1498_cov_3_205128) or (NODE_3002_length_1830_cov_2_708169 and NODE_6800_length_1180_cov_3_803556 and NODE_833_length_4278_cov_3_474544)

31. D-glucuronate transport via proton symport, reversible
   D-Glucuronate [extracellular space] + H+ [extracellular space] ⇌ D-Glucuronate [cytosol] + H+ [cytosol]
   Genes: NODE_6181_length_1241_cov_2_281619

32. L-glutamine transport via ABC system, EC 3.6.3.21
   ATP [cytosol] + H2O [cytosol] + L-Glutamine [extracellular space] → ADP [cytosol] + L-Glutamine [cytosol] + H+ [cytosol] + Phosphate [cytosol]
   Genes: NODE_7192_length_1146_cov_2_175985 or (NODE_1558_length_2739_cov_2_683681 and NODE_1756_length_2531_cov_3_106624) or (NODE_1756_length_2531_cov_3_106624 and NODE_5006_length_1391_cov_2_288922)

33. L-glutamate transport via ABC system, EC 3.6.3.21
   ATP [cytosol] + H2O [cytosol] + L-Glutamate [extracellular space] → ADP [cytosol] + L-Glutamate [cytosol] + H+ [cytosol] + Phosphate [cytosol]
   Genes: NODE_619_length_5227_cov_3_528809 or (NODE_1558_length_2739_cov_2_683681 and NODE_2765_length_1925_cov_3_140107)

34. Glucan transport via ATP transporter
   ATP [cytosol] + H2O [cytosol] + Beta-1,3/1,4-glucan (Barley, n=6, Glc beta1->3,4 Glc) [extracellular space] → ADP [cytosol] + H+ [cytosol] + Phosphate [cytosol] + Beta-1,3/1,4-glucan (Barley, n=6, Glc beta1->3,4 Glc) [cytosol]

35. Glucan transport via ATP transporter
   ATP [cytosol] + H2O [cytosol] + Beta-1,3/1,4-glucan (Barley, n=4, Glc beta1->3,4 Glc) [extracellular space] → ADP [cytosol] + H+ [cytosol] + Phosphate [cytosol] + Beta-1,3/1,4-glucan (Barley, n=4, Glc beta1->3,4 Glc) [cytosol]

36. Glycine betaine transport via proton symport, reversible
   Glycine betaine [extracellular space] + H+ [extracellular space] ⇌ Glycine betaine [cytosol] + H+ [cytosol]

37. Sn-Glycerol 3-phosphate transport via ABC system, EC 3.6.3.20
   ATP [cytosol] + H2O [cytosol] + Glycerol 3-phosphate [extracellular space] → ADP [cytosol] + Glycerol 3-phosphate [cytosol] + H+ [cytosol] + Phosphate [cytosol]
   Genes: NODE_465_length_6335_cov_3_644904

38. Hydrogen transport
   H2 [cytosol] ⇌ H2 [extracellular space]

39. Hexadecanoate transport via proton symport
   H+ [periplasm] + Hexadecanoate (n-C16:0) [periplasm] → H+ [cytosol] + Hexadecanoate (n-C16:0) [cytosol]

40. L histidine reversible transport via proton symport
   H+ [extracellular space] + L-Histidine [extracellular space] ⇌ H+ [cytosol] + L-Histidine [cytosol]

41. Hydroquinone transport inout via proton symport
   H+ [extracellular space] + Hydroquinone [extracellular space] ⇌ H+ [cytosol] + Hydroquinone [cytosol]

42. Indoleacetaldehyde transport  extracellular
   Indole 3 acetaldehyde [cytosol] ⇌ Indole 3 acetaldehyde [extracellular space]

43. L-isoleucine transport via ABC system
   ATP [cytosol] + H2O [cytosol] + L-Isoleucine [extracellular space] → ADP [cytosol] + H+ [cytosol] + L-Isoleucine [cytosol] + Phosphate [cytosol]
   Genes: NODE_1491_length_2828_cov_2_854670

44. L isoleucine reversible transport via proton symport
   H+ [extracellular space] + L-Isoleucine [extracellular space] ⇌ H+ [cytosol] + L-Isoleucine [cytosol]
   Genes: NODE_4995_length_1392_cov_2_096485

45. Lactose transport via PEP:Pyr PTS
   Phosphoenolpyruvate [cytosol] + Lactose [extracellular space] → Pyruvate [cytosol] + Lactose-6-phosphate [cytosol]
   Genes: NODE_935_length_3921_cov_2_728919

46. L-leucine transport via ABC system
   ATP [cytosol] + H2O [cytosol] + L-Leucine [extracellular space] → ADP [cytosol] + H+ [cytosol] + L-Leucine [cytosol] + Phosphate [cytosol]
   Genes: NODE_1491_length_2828_cov_2_854670

47. L leucine reversible transport via proton symport
   H+ [extracellular space] + L-Leucine [extracellular space] ⇌ H+ [cytosol] + L-Leucine [cytosol]
   Genes: NODE_4995_length_1392_cov_2_096485

48. Laminoribiose transport via ABC-transporter
   ATP [cytosol] + H2O [cytosol] + Laminaribiose [extracellular space] → ADP [cytosol] + H+ [cytosol] + Phosphate [cytosol] + Laminaribiose [cytosol]

49. Maltose transport via ABC system, EC 3.6.3.19
   ATP [cytosol] + H2O [cytosol] + Maltose [extracellular space] → ADP [cytosol] + H+ [cytosol] + Maltose [cytosol] + Phosphate [cytosol]
   Genes: NODE_465_length_6335_cov_3_644904

50. MALTHPabc
   ATP [cytosol] + H2O [cytosol] + Maltoheptaose [extracellular space] → ADP [cytosol] + H+ [cytosol] + Maltoheptaose [cytosol] + Phosphate [cytosol]
   Genes: NODE_465_length_6335_cov_3_644904

51. Maltose transport via PEP:Pyr PTS
   Phosphoenolpyruvate [cytosol] + Maltose [extracellular space] → Maltose 6'-phosphate [cytosol] + Pyruvate [cytosol]
   Genes: (NODE_1682_length_2597_cov_2_065696 and NODE_3002_length_1830_cov_2_708169) or (NODE_3002_length_1830_cov_2_708169 and NODE_3144_length_1789_cov_3_362168)

52. MAN1P transport inout via proton symport
   H+ [extracellular space] + D-Mannose 1-phosphate [extracellular space] ⇌ H+ [cytosol] + D-Mannose 1-phosphate [cytosol]

53. D-mannose transport via PEP:Pyr PTS
   Phosphoenolpyruvate [cytosol] + D-Mannose [extracellular space] → D-Mannose 6-phosphate [cytosol] + Pyruvate [cytosol]
   Genes: NODE_6416_length_1217_cov_2_396730 or (NODE_3002_length_1830_cov_2_708169 and NODE_6416_length_1217_cov_2_396730) or (NODE_3002_length_1830_cov_2_708169 and NODE_6800_length_1180_cov_3_803556 and NODE_833_length_4278_cov_3_474544)

54. L-methionine transport via ABC system
   ATP [cytosol] + H2O [cytosol] + L-Methionine [extracellular space] → ADP [cytosol] + H+ [cytosol] + L-Methionine [cytosol] + Phosphate [cytosol]
   Genes: NODE_3053_length_1814_cov_2_844230 or NODE_7192_length_1146_cov_2_175985

55. Magnesium transport via ABC system, EC 3.6.3.2
   ATP [cytosol] + H2O [cytosol] + Magnesium [extracellular space] → ADP [cytosol] + H+ [cytosol] + Magnesium [cytosol] + Phosphate [cytosol]

56. Manganese transport via ABC system, EC 3.6.3.35
   ATP [cytosol] + H2O [cytosol] + Mn2+ [extracellular space] → ADP [cytosol] + H+ [cytosol] + Mn2+ [cytosol] + Phosphate [cytosol]
   Genes: NODE_5665_length_1302_cov_2_031275

57. Manganese transport in via proton symport
   H+ [extracellular space] + Mn2+ [extracellular space] → H+ [cytosol] + Mn2+ [cytosol]
   Genes: NODE_1202_length_3250_cov_3_167136

58. Molybdate transport via ABC system, EC 3.6.3.29
   ATP [cytosol] + H2O [cytosol] + Molybdate [extracellular space] → ADP [cytosol] + H+ [cytosol] + Molybdate [cytosol] + Phosphate [cytosol]
   Genes: NODE_2956_length_1847_cov_3_198661 or NODE_8114_length_1077_cov_1_719178

59. Nitrate transport in via nitrite antiport
   Nitrite [cytosol] + Nitrate [extracellular space] → Nitrate [cytosol] + Nitrite [extracellular space]

60. O-antigen unit (O5) translocase
   H+ [periplasm] + Undecaprenyl diphosphate galactose-rhamnose-mannose-abequose-acetyl [cytosol] → H+ [cytosol] + Undecaprenyl diphosphate galactose-rhamnose-mannose-abequose-acetyl [periplasm]

61. O-antigen unit (O5) translocase
   Undecaprenyl diphosphate galactose-rhamnose-mannose-abequose-acetyl [periplasm] → Undecaprenyl diphosphate galactose-rhamnose-mannose-abequose-acetyl [extracellular space]

62. Octadecanoate transport via proton symport
   H+ [periplasm] + Octadecanoate (n-C18:0) [periplasm] → H+ [cytosol] + Octadecanoate (n-C18:0) [cytosol]

63. Octadecenoate transport via proton symport
   H+ [periplasm] + Octadecenoate (n-C18:1) [periplasm] → H+ [cytosol] + Octadecenoate (n-C18:1) [cytosol]

64. Pdima translocase
   Phthiocerol dimycocerosate A (Mtb) [cytosol] → Phthiocerol dimycocerosate A (Mtb) [extracellular space]

65. L phenylalanine reversible transport via proton symport
   H+ [extracellular space] + L-Phenylalanine [extracellular space] ⇌ H+ [cytosol] + L-Phenylalanine [cytosol]

66. Phosphate transport via ABC system, EC 3.6.3.27
   ATP [cytosol] + H2O [cytosol] + Phosphate [extracellular space] → ADP [cytosol] + H+ [cytosol] + 2 Phosphate [cytosol]
   Genes: NODE_5868_length_1277_cov_2_508183 or NODE_6735_length_1187_cov_2_783569 or (NODE_4617_length_1457_cov_2_338802 and NODE_5868_length_1277_cov_2_508183) or (NODE_4617_length_1457_cov_2_338802 and NODE_5868_length_1277_cov_2_508183 and NODE_6237_length_1235_cov_2_794068)

67. Phosphate transport in/out via three Na+ symporter
   3 Sodium [extracellular space] + Phosphate [extracellular space] → 3 Sodium [cytosol] + Phosphate [cytosol]

68. L-proline transport via ABC system
   ATP [cytosol] + H2O [cytosol] + L-Proline [extracellular space] → ADP [cytosol] + H+ [cytosol] + Phosphate [cytosol] + L-Proline [cytosol]
   Genes: NODE_2956_length_1847_cov_3_198661 or NODE_989_length_3758_cov_3_375641

69. Putrescine transport via ABC system, EC 3.6.3.31
   ATP [cytosol] + H2O [cytosol] + Putrescine [extracellular space] → ADP [cytosol] + H+ [cytosol] + Phosphate [cytosol] + Putrescine [cytosol]
   Genes: NODE_2956_length_1847_cov_3_198661 or NODE_5665_length_1302_cov_2_031275

70. Raffinose transport in via proton symport
   H+ [extracellular space] + Raffinose [extracellular space] → H+ [cytosol] + Raffinose [cytosol]

71. D-ribose transport via ABC system, EC 3.6.3.17
   ATP [cytosol] + H2O [cytosol] + D-Ribose [extracellular space] → ADP [cytosol] + H+ [cytosol] + Phosphate [cytosol] + D-Ribose [cytosol]
   Genes: NODE_465_length_6335_cov_3_644904

72. Riboflavin transport in via proton symport
   H+ [extracellular space] + Riboflavin [extracellular space] → H+ [cytosol] + Riboflavin [cytosol]

73. Salicin transport via PEP:Pyr PTS
   Phosphoenolpyruvate [cytosol] + Salicin [extracellular space] → Pyruvate [cytosol] + Salicin 6-phosphate [cytosol]
   Genes: NODE_4371_length_1498_cov_3_205128 or (NODE_3002_length_1830_cov_2_708169 and NODE_4954_length_1399_cov_1_944196)

74. Spermidine transport via ABC system, EC 3.6.3.31
   ATP [cytosol] + H2O [cytosol] + Spermidine [extracellular space] → ADP [cytosol] + H+ [cytosol] + Phosphate [cytosol] + Spermidine [cytosol]
   Genes: NODE_2956_length_1847_cov_3_198661

75. Sucrose transport via PEP:Pyr PTS
   Phosphoenolpyruvate [cytosol] + Sucrose [extracellular space] → Pyruvate [cytosol] + Sucrose 6-phosphate [cytosol]
   Genes: NODE_3002_length_1830_cov_2_708169 or NODE_656_length_5011_cov_3_118442 or (NODE_1682_length_2597_cov_2_065696 and NODE_3002_length_1830_cov_2_708169) or (NODE_3002_length_1830_cov_2_708169 and NODE_656_length_5011_cov_3_118442)

76. Sucrose ABC transporter (periplasm)
   ATP [cytosol] + H2O [cytosol] + Sucrose [periplasm] → ADP [cytosol] + H+ [cytosol] + Phosphate [cytosol] + Sucrose [cytosol]
   Genes: NODE_465_length_6335_cov_3_644904

77. Sulfate transport via ABC system, EC 3.6.3.25
   ATP [cytosol] + H2O [cytosol] + Sulfate [extracellular space] → ADP [cytosol] + H+ [cytosol] + Phosphate [cytosol] + Sulfate [cytosol]
   Genes: NODE_2956_length_1847_cov_3_198661

78. Trehalose  transport via ABC system
   ATP [cytosol] + H2O [cytosol] + Trehalose [extracellular space] → ADP [cytosol] + H+ [cytosol] + Phosphate [cytosol] + Trehalose [cytosol]
   Genes: NODE_465_length_6335_cov_3_644904

79. Trehalose transport via PEP:Pyr PTS, EC 2.7.1.69
   Phosphoenolpyruvate [cytosol] + Trehalose [extracellular space] → Pyruvate [cytosol] + Alpha,alpha'-Trehalose 6-phosphate [cytosol]
   Genes: (NODE_1682_length_2597_cov_2_065696 and NODE_3002_length_1830_cov_2_708169) or (NODE_3002_length_1830_cov_2_708169 and NODE_656_length_5011_cov_3_118442)

80. L tryptophan reversible transport via proton symport
   H+ [extracellular space] + L-Tryptophan [extracellular space] ⇌ H+ [cytosol] + L-Tryptophan [cytosol]

81. Thiosulfate transport via ABC system, EC 3.6.3.25
   ATP [cytosol] + H2O [cytosol] + Thiosulfate [extracellular space] → ADP [cytosol] + H+ [cytosol] + Phosphate [cytosol] + Thiosulfate [cytosol]
   Genes: NODE_2956_length_1847_cov_3_198661

82. Tetradecanoate transport via proton symport
   H+ [periplasm] + Tetradecanoate (n-C14:0) [periplasm] → H+ [cytosol] + Tetradecanoate (n-C14:0) [cytosol]

83. Trithionate transport
   Trithionate [extracellular space] → Trithionate [periplasm]

84. Urate permease
   H+ [extracellular space] + Urate [extracellular space] ⇌ H+ [cytosol] + Urate [cytosol]

85. L-valine transport via ABC system
   ATP [cytosol] + H2O [cytosol] + L-Valine [extracellular space] → ADP [cytosol] + H+ [cytosol] + Phosphate [cytosol] + L-Valine [cytosol]
   Genes: NODE_1491_length_2828_cov_2_854670

86. L valine reversible transport via proton symport
   H+ [extracellular space] + L-Valine [extracellular space] ⇌ H+ [cytosol] + L-Valine [cytosol]
   Genes: NODE_4995_length_1392_cov_2_096485

87. Xanthine transport in via proton symport
   H+ [extracellular space] + Xanthine [extracellular space] → H+ [cytosol] + Xanthine [cytosol]
   Genes: NODE_3750_length_1629_cov_3_141677

88. Xylotriose ABC transport
   ATP [cytosol] + H2O [cytosol] + Xylotriose [extracellular space] → ADP [cytosol] + H+ [cytosol] + Phosphate [cytosol] + Xylotriose [cytosol]

89. D-xylose transport via ABC system
   ATP [cytosol] + H2O [cytosol] + D-Xylose [extracellular space] → ADP [cytosol] + H+ [cytosol] + Phosphate [cytosol] + D-Xylose [cytosol]
   Genes: NODE_465_length_6335_cov_3_644904

90. Oligo-xylan ABC transport
   ATP [cytosol] + H2O [cytosol] + Xylan (4 backbone units, 1 glcur side chain) [extracellular space] → ADP [cytosol] + H+ [cytosol] + Phosphate [cytosol] + Xylan (4 backbone units, 1 glcur side chain) [cytosol]

91. Xylobiose ABC transport
   ATP [cytosol] + H2O [cytosol] + Xylobiose [extracellular space] → ADP [cytosol] + H+ [cytosol] + Phosphate [cytosol] + Xylobiose [cytosol]

92. Zinc transport via ABC system, EC 3.6.3.5
   ATP [cytosol] + H2O [cytosol] + Zinc [extracellular space] → ADP [cytosol] + H+ [cytosol] + Phosphate [cytosol] + Zinc [cytosol]
   Genes: NODE_5665_length_1302_cov_2_031275

93. Acetoin transport via ABC system
   ATP [cytosol] + H2O [cytosol] + R Acetoin [extracellular space] → ADP [cytosol] + H+ [cytosol] + Phosphate [cytosol] + R Acetoin [cytosol]
   Genes: NODE_1113_length_3428_cov_3_042099 and NODE_3053_length_1814_cov_2_844230

94. Acetoin efflux  via ABC system
   ATP [cytosol] + H2O [cytosol] + R Acetoin [cytosol] → ADP [cytosol] + H+ [cytosol] + Phosphate [cytosol] + R Acetoin [extracellular space]
   Genes: NODE_1113_length_3428_cov_3_042099 and NODE_3053_length_1814_cov_2_844230

95. Cobalt transport via ABC system
   ATP [cytosol] + H2O [cytosol] + Co2+ [extracellular space] → ADP [cytosol] + Co2+ [cytosol] + H+ [cytosol] + Phosphate [cytosol]
   Genes: NODE_5718_length_1295_cov_2_880645 or NODE_7086_length_1154_cov_3_240218 or NODE_731_length_4667_cov_2_850390

96. Cobalt (Co+2) transport via diffusion (extracellular to cytoplasm)
   Co2+ [cytosol] ⇌ Co2+ [extracellular space]

97. Formate transport in via proton symport
   Formate [extracellular space] + H+ [extracellular space] → Formate [cytosol] + H+ [cytosol]
   Genes: NODE_8926_length_1023_cov_2_112603

98. Formate transport via diffusion
   Formate [cytosol] → Formate [extracellular space]
   Genes: NODE_8926_length_1023_cov_2_112603

Genes: NODE_3002_length_1830_cov_2_708169, NODE_1682_length_2597_cov_2_065696, NODE_1113_length_3428_cov_3_042099, NODE_3053_length_1814_cov_2_844230, NODE_1491_length_2828_cov_2_854670, NODE_4954_length_1399_cov_1_944196, NODE_619_length_5227_cov_3_528809, NODE_8687_length_1037_cov_3_009165, NODE_1825_length_2472_cov_2_385188, NODE_9132_length_1010_cov_2_225131, NODE_1732_length_2549_cov_2_482759, NODE_2956_length_1847_cov_3_198661, NODE_989_length_3758_cov_3_375641, NODE_5718_length_1295_cov_2_880645, NODE_7086_length_1154_cov_3_240218, NODE_731_length_4667_cov_2_850390, NODE_2254_length_2177_cov_3_009896, NODE_2700_length_1946_cov_3_455843, NODE_2043_length_2312_cov_3_160390, NODE_4934_length_1401_cov_3_033432, NODE_5012_length_1390_cov_3_405243, NODE_6321_length_1226_cov_2_465414, NODE_3503_length_1694_cov_2_889567, NODE_7016_length_1160_cov_2_714932, NODE_4981_length_1394_cov_3_928305, NODE_5665_length_1302_cov_2_031275, NODE_9167_length_1008_cov_2_741868, NODE_8926_length_1023_cov_2_112603, NODE_7456_length_1125_cov_2_488785, NODE_6800_length_1180_cov_3_803556, NODE_833_length_4278_cov_3_474544, NODE_465_length_6335_cov_3_644904, NODE_4371_length_1498_cov_3_205128, NODE_6181_length_1241_cov_2_281619, NODE_7192_length_1146_cov_2_175985, NODE_1558_length_2739_cov_2_683681, NODE_1756_length_2531_cov_3_106624, NODE_5006_length_1391_cov_2_288922, NODE_2765_length_1925_cov_3_140107, NODE_4995_length_1392_cov_2_096485, NODE_935_length_3921_cov_2_728919, NODE_3144_length_1789_cov_3_362168, NODE_6416_length_1217_cov_2_396730, NODE_1202_length_3250_cov_3_167136, NODE_8114_length_1077_cov_1_719178, NODE_5868_length_1277_cov_2_508183, NODE_6735_length_1187_cov_2_783569, NODE_4617_length_1457_cov_2_338802, NODE_6237_length_1235_cov_2_794068, NODE_656_length_5011_cov_3_118442, NODE_3750_length_1629_cov_3_141677